One subsystem of Lactobacillus iners LactinV 01V1-a (Tjmoutinho/Lactobacillus), a genome-scale metabolic model of Lactobacillus iners: 5 reactions and 6 genes.
The model file names no subsystems; reactions are grouped by the subsystem or pathway that their identifiers have in BiGG, VMH, KEGG or MetaCyc, so a group may be only a fragment of its pathway.

1. L-Arabinose aldose-ketose-isomerase, EC 5.3.1.4
   L-Arabinose ⇌ L-Ribulose  (cytosol)
   Genes: 879297_._3_._peg_._705

2. D-xylose aldose-ketose-isomerase, EC 5.3.1.5
   Xylose ⇌ D-Lyxulose  (cytosol)
   Genes: 879297_._3_._peg_._699

3. UTP:alpha-D-glucose-1-phosphate uridylyltransferase, EC 2.7.7.9
   UTP + Glucose-1-phosphate ⇌ PPi + UDP-glucose  (cytosol)
   Genes: 879297_._3_._peg_._1277

4. rxn05122, EC 3.2.1.67
   H2O + Digalacturonate ⇌ 2 D-Galacturonate  (cytosol)
   Genes: 879297_._3_._peg_._1238

5. L-xylulose 1-phosphate glycolaldehyde-lyase (glycerone-phosphate-forming), EC 4.1.2.19
   L-Xylulose 1-phosphate ⇌ Glycerone-phosphate + Glycolaldehyde  (cytosol)
   Genes: 879297_._3_._peg_._505 or 879297_._3_._peg_._506

Genes: 879297_._3_._peg_._705, 879297_._3_._peg_._699, 879297_._3_._peg_._1277, 879297_._3_._peg_._1238, 879297_._3_._peg_._505, 879297_._3_._peg_._506

Subsystem: Pentose and glucuronate interconversions